One subsystem of Path2Models BMID000000140804, a genome-scale metabolic model of Jonesia denitrificans (strain ATCC 14870 / DSM 20603 / CIP 55134): 8 reactions and 5 genes.
The model assigns no subsystems; reactions are grouped by the KEGG pathway of their KEGG reaction, so a group may be only a fragment of its pathway. Arrows are two-way because the pipeline did not curate directions.

1. Biotinyl-5'-AMP:apo-[carboxylase] ligase (AMP-forming), EC 6.3.4.10, 6.3.4.11, 6.3.4.15, 6.3.4.9
   H(+) + AMP + Holo-[carboxylase] ⇌ biotinyl-5'-AMP + Apo-[carboxylase]  (intracellular)
   Genes: Jden_0851

2. biotin:CoA ligase (AMP-forming), EC 6.2.1.11, 6.3.4.10, 6.3.4.11, 6.3.4.15, 6.3.4.9
   H(+) + ATP + biotin ⇌ diphosphate(3-) + biotinyl-5'-AMP  (intracellular)
   Genes: Jden_0851

3. 3-hydroxyglutaryl-[acp]-methyl-ester:NADP+ oxidoreductase, EC 1.1.1.100
   H(+) + NADPH + 3-Ketoglutaryl-[acp] methyl ester ⇌ NADP(+) + 3-Hydroxyglutaryl-[acp] methyl ester  (intracellular)
   Genes: Jden_1164 or Jden_2379

4. glutaryl-[acp]-methyl-ester:NADP+ oxidoreductase, EC 1.3.1.10
   H(+) + NADPH + Enoylglutaryl-[acp] methyl ester ⇌ NADP(+) + Glutaryl-[acp] methyl ester  (intracellular)
   Genes: Jden_1165

5. glutaryl-[acp]-methyl-ester:malonyl-[acyl-carrier protein] C-acyltransferase (decarboxylating), EC 2.3.1.179, 2.3.1.41
   CO(2) + holo-[acyl-carrier protein] + 3-Ketopimeloyl-[acp] methyl ester ⇌ carboxyacetyl-[acyl-carrier protein] + Glutaryl-[acp] methyl ester  (intracellular)
   Genes: Jden_1518

6. malonyl-[acyl-carrier protein]-methyl-ester:malonyl-[acyl-carrier protein] C-acyltransferase, EC 2.3.1.179, 2.3.1.41
   CO(2) + holo-[acyl-carrier protein] + 3-Ketoglutaryl-[acp] methyl ester ⇌ carboxyacetyl-[acyl-carrier protein] + Malonyl-[acp] methyl ester  (intracellular)
   Genes: Jden_1518

7. 3-hydroxypimeloyl-[acp]-methyl-ester:NADP+ oxidoreductase, EC 1.1.1.100
   H(+) + NADPH + 3-Ketopimeloyl-[acp] methyl ester ⇌ NADP(+) + 3-Hydroxypimeloyl-[acp] methyl ester  (intracellular)
   Genes: Jden_1164 or Jden_2379

8. pimelyl-[acyl-carrier protein]-methyl-ester:NADP+ oxidoreductase, EC 1.3.1.10
   H(+) + NADPH + Enoylpimeloyl-[acp] methyl ester ⇌ Pimelyl-[acyl-carrier protein] methyl ester + NADP(+)  (intracellular)
   Genes: Jden_1165

Subsystem: Biotin metabolism